Pathway: Metabolic pathways - Sciurus carolinensis (gray squirrel) (part 4 of 14)
KEGG pathway ncar01100
Organism: Sciurus carolinensis (gray squirrel) (Eukaryotes > Animals > Mammals > Rodents)
The steps and any description are KEGG's general ones. This genome's genes are matched to them by orthology.

Tyrosine degradation, tyrosine => homogentisate (module M00044, complete in this genome)
(1) L-Tyrosine <=> 3-(4-Hydroxyphenyl)pyruvate. L-Tyrosine + 2-Oxoglutarate <=> 3-(4-Hydroxyphenyl)pyruvate + L-Glutamate (R00734, EC 2.6.1.1, 2.6.1.5). Catalysed by tyrosine aminotransferase: Tat; aspartate aminotransferase, cytoplasmic: Got1l1 (124982709), Got1 (124985385), 124991094; aspartate aminotransferase, mitochondrial: Got2 (124967329). Alternatively: L-Tyrosine + H2O + Oxygen <=> 3-(4-Hydroxyphenyl)pyruvate + Ammonia + Hydrogen peroxide (R00729, EC 1.4.3.2). Catalysed by L-amino-acid oxidase: 124964052, Il4i1 (124967124), 124986519.
(2) 3-(4-Hydroxyphenyl)pyruvate <=> Homogentisate. 3-(4-Hydroxyphenyl)pyruvate + Oxygen <=> Homogentisate + CO2 (R02521, EC 1.13.11.27). Catalysed by 4-hydroxyphenylpyruvate dioxygenase: Hpd (124991766).
(3) Homogentisate <=> 4-Maleylacetoacetate. Homogentisate + Oxygen <=> 4-Maleylacetoacetate (R02519, EC 1.13.11.5). Catalysed by homogentisate 1,2-dioxygenase: Hgd (124992948).
(4) 4-Maleylacetoacetate <=> 4-Fumarylacetoacetate (R03181, EC 5.2.1.2). Catalysed by maleylacetoacetate isomerase: Gstz1 (124975934).
(5) 4-Fumarylacetoacetate <=> Acetoacetate + Fumarate. Acetoacetate + Fumarate <=> 4-Fumarylacetoacetate + H2O (R01364, EC 3.7.1.2). Catalysed by fumarylacetoacetase: Fah (124977822).

Tetrahydrobiopterin biosynthesis, GTP => BH4 (module M00842, complete in this genome)
(1) GTP <=> Formamidopyrimidine nucleoside triphosphate. GTP + H2O <=> Formamidopyrimidine nucleoside triphosphate (R00428, EC 3.5.4.16). Catalysed by GTP cyclohydrolase IA: Gch1 (124977347).
(2) Formamidopyrimidine nucleoside triphosphate <=> 2,5-Diaminopyrimidine nucleoside triphosphate. Formamidopyrimidine nucleoside triphosphate + H2O <=> 2,5-Diaminopyrimidine nucleoside triphosphate + Formate (R05046, EC 3.5.4.16). Catalysed by GTP cyclohydrolase IA: Gch1.
(3) 2,5-Diaminopyrimidine nucleoside triphosphate <=> 2,5-Diamino-6-(5'-triphosphoryl-3',4'-trihydroxy-2'-oxopentyl)-amino-4-oxopyrimidine (R05048, EC 3.5.4.16). Catalysed by GTP cyclohydrolase IA: Gch1.
(4) 2,5-Diamino-6-(5'-triphosphoryl-3',4'-trihydroxy-2'-oxopentyl)-amino-4-oxopyrimidine <=> 7,8-Dihydroneopterin 3'-triphosphate. 7,8-Dihydroneopterin 3'-triphosphate + H2O <=> 2,5-Diamino-6-(5'-triphosphoryl-3',4'-trihydroxy-2'-oxopentyl)-amino-4-oxopyrimidine (R04639, EC 3.5.4.16). Catalysed by GTP cyclohydrolase IA: Gch1.
(5) 7,8-Dihydroneopterin 3'-triphosphate <=> 6-Pyruvoyltetrahydropterin. 7,8-Dihydroneopterin 3'-triphosphate <=> 6-Pyruvoyltetrahydropterin + Triphosphate (R04286, EC 4.2.3.12). Catalysed by 6-pyruvoyltetrahydropterin/6-carboxytetrahydropterin synthase: Pts (124960725).
(6) 6-Pyruvoyltetrahydropterin <=> Tetrahydrobiopterin. Tetrahydrobiopterin + 2 NADP+ <=> 6-Pyruvoyltetrahydropterin + 2 NADPH + 2 H+ (R08208, EC 1.1.1.153). Catalysed by sepiapterin reductase: 124962824, 124963156, 124963266, 124963639, 124991413.

Pyrimidine deoxyribonucleotide biosynthesis, UDP => dTTP (module M00938, complete in this genome)
(1) UDP <=> dUDP. Reaction R02018 (Rrm1, Rrm2, Rrm2b, 124974426), as in step 7 of module M00053.
(2) dUDP <=> dUTP. Reaction R02331 (Nme7, Nme4, Nme3, Nme2, 124980396, 124988861, 124992857, Nme6, Ak9), as in step 8 of module M00053.
(3) dUTP <=> dUMP. dUTP + H2O <=> dUMP + Diphosphate (R02100, EC 3.6.1.23). Catalysed by dUTP diphosphatase: 124964503, 124974681, Dut (124978020), 124994442.
(4) dUMP <=> dTMP. dUMP + 5,10-Methylenetetrahydrofolate <=> Dihydrofolate + dTMP (R02101, EC 2.1.1.45). Catalysed by thymidylate synthase: Tyms (124965504).
(5) dTMP <=> dTDP. ATP + dTMP <=> ADP + dTDP (R02094, EC 2.7.4.9). Catalysed by dTMP kinase: Dtymk (124981026).
(6) dTDP <=> dTTP. ATP + dTDP <=> ADP + dTTP (R02093, EC 2.7.4.6). Catalysed by nucleoside-diphosphate kinase: Nme7, Nme4, Nme3, Nme2, 124980396, 124988861, 124992857, Nme6; adenylate/nucleoside-diphosphate kinase: Ak9.

CMP-Neu5Ac/Neu5Gc biosynthesis, animals, UDP-GlcNAc => CMP-Neu5Ac => CMP-Neu5Gc (module M00955, complete in this genome)
(1) UDP-N-acetyl-alpha-D-glucosamine <=> N-Acetyl-D-mannosamine. UDP-N-acetyl-alpha-D-glucosamine + H2O <=> N-Acetyl-D-mannosamine + UDP (R00414, EC 3.2.1.183). Catalysed by bifunctional UDP-N-acetylglucosamine 2-epimerase / N-acetylmannosamine kinase: Gne (124964247).
(2) N-Acetyl-D-mannosamine <=> N-Acetyl-D-mannosamine 6-phosphate. ATP + N-Acetyl-D-mannosamine <=> ADP + N-Acetyl-D-mannosamine 6-phosphate (R02705, EC 2.7.1.60). Catalysed by bifunctional UDP-N-acetylglucosamine 2-epimerase / N-acetylmannosamine kinase: Gne.
(3) N-Acetyl-D-mannosamine 6-phosphate <=> N-Acetylneuraminate 9-phosphate. N-Acetylneuraminate 9-phosphate + Orthophosphate <=> N-Acetyl-D-mannosamine 6-phosphate + Phosphoenolpyruvate + H2O (R04435, EC 2.5.1.56, 2.5.1.57). Catalysed by sialic acid synthase: Nans (124964919).
(4) N-Acetylneuraminate 9-phosphate <=> N-Acetylneuraminate. N-Acetylneuraminate 9-phosphate + H2O <=> N-Acetylneuraminate + Orthophosphate (R01805, EC 3.1.3.29). Catalysed by N-acylneuraminate-9-phosphatase: Nanp (124977333).
(5) N-Acetylneuraminate <=> CMP-N-acetylneuraminate. CTP + N-Acetylneuraminate <=> Diphosphate + CMP-N-acetylneuraminate (R01117, EC 2.7.7.43). Catalysed by N-acylneuraminate/3-deoxy-D-glycero-D-galacto-nononate cytidylyltransferase: Cmas (124984040).
(6) CMP-N-acetylneuraminate <=> CMP-N-glycoloylneuraminate. CMP-N-acetylneuraminate + 2 Ferrocytochrome b5 + Oxygen + 2 H+ <=> CMP-N-glycoloylneuraminate + 2 Ferricytochrome b5 + H2O (R01115, EC 1.14.18.2). Catalysed by CMP-N-acetylneuraminate monooxygenase: 124988806.

C19-Steroid hormone biosynthesis, pregnenolone => testosterone => dihydrotestosterone (module M00976, complete in this genome)
(1) Pregnenolone <=> 17alpha-Hydroxypregnenolone. Reaction R03783 (124985398), as in step 1 of module M00110.
(2) 17alpha-Hydroxypregnenolone <=> Dehydroepiandrosterone. Reaction R08517 (124985398), as in step 2 of module M00110.
(3) Dehydroepiandrosterone <=> Androstenedione. Reaction R01837 (124964015, 124990189, 124992819), as in step 3 of module M00110.
(4) Androstenedione <=> Testosterone. Testosterone + NAD+ <=> Androstenedione + NADH + H+ (R01836, EC 1.1.1.239, 1.1.1.51). Catalysed by aldo-keto reductase family 1 member C3: 124961142, 124961655; 17beta-estradiol 17-dehydrogenase / 3alpha(17beta)-hydroxysteroid dehydrogenase (NAD+): Hsd17b2 (124967024); 17beta-estradiol 17-dehydrogenase / 3alpha(17beta)-hydroxysteroid dehydrogenase (NAD+) / 3-oxoacyl-[acyl-carrier protein] reductase alpha subunit: Hsd17b8 (124988825). Alternatively: Testosterone + NADP+ <=> Androstenedione + NADPH + H+ (R01838, EC 1.1.1.51, 1.1.1.64). Catalysed by aldo-keto reductase family 1 member C3: 124961142, 124961655; testosterone 17beta-dehydrogenase (NADP+): Hsd17b3 (124965792).
(5) Testosterone <=> Dihydrotestosterone. Dihydrotestosterone + NADP+ <=> Testosterone + NADPH + H+ (R02497, EC 1.3.1.22). Catalysed by 3-oxo-5-alpha-steroid 4-dehydrogenase 1: Srd5a1 (124987411); 3-oxo-5-alpha-steroid 4-dehydrogenase 2: Srd5a2 (124963170); 3-oxo-5-alpha-steroid 4-dehydrogenase 3 / polyprenol reductase: Srd5a3 (124995103).

C21-Steroid hormone biosynthesis, progesterone => cortisol/cortisone (module M00109, complete in this genome)
(1) Progesterone <=> 17alpha-Hydroxyprogesterone. Progesterone + [Reduced NADPH---hemoprotein reductase] + Oxygen <=> 17alpha-Hydroxyprogesterone + [Oxidized NADPH---hemoprotein reductase] + H2O (R02211, EC 1.14.14.19). Catalysed by steroid 17alpha-monooxygenase / 17alpha-hydroxyprogesterone deacetylase: 124985398.
(2) 17alpha-Hydroxyprogesterone <=> 11-Deoxycortisol. 17alpha-Hydroxyprogesterone + [Reduced NADPH---hemoprotein reductase] + Oxygen <=> 11-Deoxycortisol + [Oxidized NADPH---hemoprotein reductase] + H2O (R03326, EC 1.14.14.16). Catalysed by steroid 21-monooxygenase: 124988309.
(3) 11-Deoxycortisol <=> Cortisol. 11-Deoxycortisol + 2 Reduced ferredoxin + Oxygen + 2 H+ <=> Cortisol + 2 Oxidized ferredoxin + H2O (R02843, EC 1.14.15.4). Catalysed by steroid 11beta-monooxygenase: 124991075, 124991346.
(4) Cortisol <=> Cortisone. Cortisol + NAD+ <=> Cortisone + NADH + H+ (R02834, EC 1.1.1.-). Catalysed by corticosteroid 11-beta-dehydrogenase isozyme 2: Hsd11b2 (124967242). Alternatively: Cortisol + NADP+ <=> Cortisone + NADPH + H+ (R02836, EC 1.1.1.146). Catalysed by corticosteroid 11-beta-dehydrogenase isozyme 1: Hsd11b1 (124962037), Hsd11b1l (124968401).

Urea cycle (module M00029, complete in this genome)
(1) Ammonia <=> Carbamoyl phosphate. 2 ATP + Ammonia + CO2 + H2O <=> 2 ADP + Orthophosphate + Carbamoyl phosphate (R00149, EC 6.3.4.16). Catalysed by carbamoyl-phosphate synthase (ammonia): Cps1 (124979792).
(2) Carbamoyl phosphate + L-Ornithine <=> L-Citrulline. Carbamoyl phosphate + L-Ornithine <=> Orthophosphate + L-Citrulline (R01398, EC 2.1.3.3). Catalysed by ornithine carbamoyltransferase: Otc (124971330).
(3) L-Citrulline + L-Aspartate <=> N-(L-Arginino)succinate. ATP + L-Citrulline + L-Aspartate <=> AMP + Diphosphate + N-(L-Arginino)succinate (R01954, EC 6.3.4.5). Catalysed by argininosuccinate synthase: Ass1 (124964434).
(4) N-(L-Arginino)succinate <=> L-Arginine + Fumarate. N-(L-Arginino)succinate <=> Fumarate + L-Arginine (R01086, EC 4.3.2.1). Catalysed by argininosuccinate lyase: Asl (124970705).
(5) L-Arginine <=> L-Ornithine + Urea. L-Arginine + H2O <=> L-Ornithine + Urea (R00551, EC 3.5.3.1). Catalysed by arginase: Arg2 (124977239), Arg1 (124988180).

Guanine ribonucleotide biosynthesis, IMP => GDP,GTP (module M00050, complete in this genome)
(1) IMP <=> Xanthosine 5'-phosphate. IMP + NAD+ + H2O <=> Xanthosine 5'-phosphate + NADH + H+ (R01130, EC 1.1.1.205). Catalysed by IMP dehydrogenase: Impdh1 (124990756), Impdh2 (124992815).
(2) Xanthosine 5'-phosphate <=> GMP. ATP + Xanthosine 5'-phosphate + Ammonia <=> AMP + Diphosphate + GMP (R01230, EC 6.3.5.2). Catalysed by GMP synthase (glutamine-hydrolysing): Gmps (124993269). Alternatively: ATP + Xanthosine 5'-phosphate + L-Glutamine + H2O <=> AMP + Diphosphate + GMP + L-Glutamate (R01231, EC 6.3.5.2). Catalysed by GMP synthase (glutamine-hydrolysing): Gmps.
(3) GMP <=> GDP. ATP + GMP <=> ADP + GDP (R00332, EC 2.7.4.8). Catalysed by guanylate kinase: Guk1 (124975093).
(4) GDP <=> GTP. ATP + GDP <=> ADP + GTP (R00330, EC 2.7.4.6). Catalysed by nucleoside-diphosphate kinase: Nme7, Nme4, Nme3, Nme2, 124980396, 124988861, 124992857, Nme6; adenylate/nucleoside-diphosphate kinase: Ak9.

Pyrimidine ribonucleotide biosynthesis, UMP => UDP/UTP,CDP/CTP (module M00052, complete in this genome)
(1) UMP <=> UDP. ATP + UMP <=> ADP + UDP (R00158, EC 2.7.4.14). Catalysed by UMP-CMP kinase: Cmpk1 (124961006), 124978133, 124992536; UMP-CMP kinase 2, mitochondrial: Cmpk2 (124963267).
(2) UDP <=> UTP. ATP + UDP <=> ADP + UTP (R00156, EC 2.7.4.6). Catalysed by nucleoside-diphosphate kinase: Nme7, Nme4, Nme3, Nme2, 124980396, 124988861, 124992857, Nme6; adenylate/nucleoside-diphosphate kinase: Ak9.
(3) UTP <=> CTP. ATP + UTP + Ammonia <=> ADP + Orthophosphate + CTP (R00571, EC 6.3.4.2). Catalysed by CTP synthase: Ctps1 (124960556), Ctps2 (124972572), 124987582. Alternatively: ATP + UTP + L-Glutamine + H2O <=> ADP + Orthophosphate + CTP + L-Glutamate (R00573, EC 6.3.4.2). Catalysed by CTP synthase: Ctps1, Ctps2, 124987582.
(4) CTP <=> CDP. ATP + CDP <=> ADP + CTP (R00570, EC 2.7.4.6). Catalysed by nucleoside-diphosphate kinase: Nme7, Nme4, Nme3, Nme2, 124980396, 124988861, 124992857, Nme6; adenylate/nucleoside-diphosphate kinase: Ak9.

C1-unit interconversion, eukaryotes (module M00141, complete in this genome)
(1) Tetrahydrofolate <=> 5,10-Methylenetetrahydrofolate. 5,10-Methylenetetrahydrofolate + Glycine + H2O <=> Tetrahydrofolate + L-Serine (R00945, EC 2.1.2.1). Catalysed by glycine hydroxymethyltransferase: Shmt1 (124980779), Shmt2 (124983812).
(2) 5,10-Methylenetetrahydrofolate <=> 5,10-Methenyltetrahydrofolate. 5,10-Methylenetetrahydrofolate + NADP+ <=> 5,10-Methenyltetrahydrofolate + NADPH (R01220, EC 1.5.1.5). Catalysed by methylenetetrahydrofolate dehydrogenase (NADP+) / methenyltetrahydrofolate cyclohydrolase / formyltetrahydrofolate synthetase: Mthfd1 (124977898). Alternatively: 5,10-Methylenetetrahydrofolate + NAD+ <=> 5,10-Methenyltetrahydrofolate + NADH (R01218, EC 1.5.1.15). Catalysed by methylenetetrahydrofolate dehydrogenase(NAD+) / 5,10-methenyltetrahydrofolate cyclohydrolase: Mthfd2 (124963210), 124986624.
(3) 5,10-Methenyltetrahydrofolate <=> 10-Formyltetrahydrofolate. 5,10-Methenyltetrahydrofolate + H2O <=> 10-Formyltetrahydrofolate + H+ (R01655, EC 3.5.4.9). Catalysed by methylenetetrahydrofolate dehydrogenase (NADP+) / methenyltetrahydrofolate cyclohydrolase / formyltetrahydrofolate synthetase: Mthfd1; methylenetetrahydrofolate dehydrogenase(NAD+) / 5,10-methenyltetrahydrofolate cyclohydrolase: Mthfd2, 124986624.
(4) 10-Formyltetrahydrofolate <=> Tetrahydrofolate. Tetrahydrofolate + Formate + ATP <=> ADP + Orthophosphate + 10-Formyltetrahydrofolate (R00943, EC 6.3.4.3). Catalysed by methylenetetrahydrofolate dehydrogenase (NADP+) / methenyltetrahydrofolate cyclohydrolase / formyltetrahydrofolate synthetase: Mthfd1; monofunctional C1-tetrahydrofolate synthase, mitochondrial: Mthfd1l (124989689).

Catecholamine biosynthesis, tyrosine => dopamine => noradrenaline => adrenaline (module M00042, complete in this genome)
(1) L-Tyrosine <=> 3,4-Dihydroxy-L-phenylalanine. L-Tyrosine + Oxygen <=> 3,4-Dihydroxy-L-phenylalanine + H2O (R00731, EC 1.14.18.1). Catalysed by tyrosinase: Tyr (124960121). Alternatively: Tetrahydrobiopterin + L-Tyrosine + Oxygen <=> 3,4-Dihydroxy-L-phenylalanine + Dihydrobiopterin + H2O (R01815, EC 1.14.16.2). Catalysed by tyrosine 3-monooxygenase: Th (124958984).
(2) 3,4-Dihydroxy-L-phenylalanine <=> Dopamine. 3,4-Dihydroxy-L-phenylalanine <=> Dopamine + CO2 (R02080, EC 4.1.1.28). Catalysed by aromatic-L-amino-acid/L-tryptophan decarboxylase: Ddc (124990854).
(3) Dopamine <=> L-Noradrenaline. Dopamine + 2 Ascorbate + Oxygen <=> L-Noradrenaline + 2 Monodehydroascorbate + H2O (R02535, EC 1.14.17.1). Catalysed by dopamine beta-monooxygenase: Dbh (124964227).
(4) L-Noradrenaline <=> L-Adrenaline. S-Adenosyl-L-methionine + L-Noradrenaline <=> S-Adenosyl-L-homocysteine + L-Adrenaline (R02533, EC 2.1.1.28). Catalysed by phenylethanolamine N-methyltransferase: Pnmt (124980951).

Coenzyme A biosynthesis, pantothenate => CoA (module M00120, complete in this genome)
(1) Pantothenate <=> D-4'-Phosphopantothenate. ATP + Pantothenate <=> ADP + D-4'-Phosphopantothenate (R03018, EC 2.7.1.33). Catalysed by type II pantothenate kinase: 124974220, Pank2 (124976298), Pank1 (124985313), 124985814, Pank3 (124986891).
(2) D-4'-Phosphopantothenate <=> (R)-4'-Phosphopantothenoyl-L-cysteine. ATP + D-4'-Phosphopantothenate + L-Cysteine <=> AMP + Diphosphate + (R)-4'-Phosphopantothenoyl-L-cysteine (R04230, EC 6.3.2.51). Catalysed by phosphopantothenate---cysteine ligase (ATP): Ppcs (124990562).
(3) (R)-4'-Phosphopantothenoyl-L-cysteine <=> Pantetheine 4'-phosphate. (R)-4'-Phosphopantothenoyl-L-cysteine <=> Pantetheine 4'-phosphate + CO2 (R03269, EC 4.1.1.36). Catalysed by phosphopantothenoylcysteine decarboxylase: Ppcdc (124976892).
(4) Pantetheine 4'-phosphate <=> Dephospho-CoA. ATP + Pantetheine 4'-phosphate <=> Diphosphate + Dephospho-CoA (R03035, EC 2.7.7.3). Catalysed by phosphopantetheine adenylyltransferase / dephospho-CoA kinase: Coasy (124981116).
(5) Dephospho-CoA <=> CoA. ATP + Dephospho-CoA <=> ADP + CoA (R00130, EC 2.7.1.24). Catalysed by phosphopantetheine adenylyltransferase / dephospho-CoA kinase: Coasy.

Sphingosine biosynthesis (module M00099, complete in this genome)
(1) Palmitoyl-CoA <=> 3-Dehydrosphinganine. Palmitoyl-CoA + L-Serine <=> 3-Dehydrosphinganine + CoA + CO2 (R01281, EC 2.3.1.50). Catalysed by serine palmitoyltransferase: Sptlc1 (124965682), Sptlc2 (124976634), Sptlc3 (124977827).
(2) 3-Dehydrosphinganine <=> Sphinganine. Sphinganine + NADP+ <=> 3-Dehydrosphinganine + NADPH + H+ (R02978, EC 1.1.1.102). Catalysed by 3-dehydrosphinganine reductase: Kdsr (124965526).
(3) Sphinganine <=> Dihydroceramide. Acyl-CoA + Sphinganine <=> CoA + Dihydroceramide (R06517, EC 2.3.1.291, 2.3.1.297, 2.3.1.298, 2.3.1.299). Catalysed by sphingoid base N-stearoyltransferase: Cers1 (124969610); sphingoid base N-palmitoyltransferase: Cers6 (124980060), Cers5 (124983009); very-long-chain ceramide synthase: Cers2 (124959721), Cers4 (124969450); very-long-chain ceramide synthase / ultra-long-chain ceramide synthase: Cers3 (124976987).
(4) Dihydroceramide <=> N-Acylsphingosine. Dihydroceramide + 2 Ferrocytochrome b5 + Oxygen + 2 H+ <=> N-Acylsphingosine + 2 Ferricytochrome b5 + 2 H2O (R06519, EC 1.14.19.17). Catalysed by sphingolipid 4-desaturase/C4-monooxygenase: Degs1 (124961704), 124961857, Degs2 (124976771).
(5) N-Acylsphingosine <=> Sphingosine. N-Acylsphingosine + H2O <=> Fatty acid + Sphingosine (R01494, EC 3.5.1.23). Catalysed by alkaline ceramidase: Acer2 (124964906), Acer1 (124969506); acid ceramidase: Asah1 (124983780); neutral ceramidase: Asah2 (124984417).

Keratan sulfate degradation (module M00079, complete in this genome)
(1) Keratan sulfate <=> (Gal)2 (GlcNAc)2 (S)3. Reaction R07805. No gene is listed for this step.
(2) (Gal)2 (GlcNAc)2 (S)3 <=> (Gal)2 (GlcNAc)2 (S)2. G01945 + H2O <=> G01977 + Sulfate (R07806, EC 3.1.6.4). Catalysed by N-acetylgalactosamine-6-sulfatase: Galns (124966494).
(3) (Gal)2 (GlcNAc)2 (S)2 <=> (Gal)1 (GlcNAc)2 (S)2. G01977 + H2O <=> G13073 + D-Galactose (R07807, EC 3.2.1.23). Catalysed by beta-galactosidase: Glb1 (124968963).
(4) (Gal)1 (GlcNAc)2 (S)2 <=> (Gal)1 (GlcNAc)2 (S)1. G13073 + H2O <=> G13074 + Sulfate (R07808, EC 3.1.6.14). Catalysed by N-acetylglucosamine-6-sulfatase: Gns (124983639).
(5) (Gal)1 (GlcNAc)2 (S)1 <=> (Gal)1 (GlcNAc)1 (S)1. G13074 + H2O <=> G01391 + N-Acetyl-D-glucosamine (R07809, EC 3.2.1.52). Catalysed by hexosaminidase: Hexa (124977551), Hexb (124986759).
- Alternative to steps 4-5: (Gal)1 (GlcNAc)2 (S)2 <=> (Gal)1 (GlcNAc)1 (S)1. G13073 + H2O <=> G01391 + N-Acetyl-D-glucosamine 6-sulfate (R07810, EC 3.2.1.52). Catalysed by hexosaminidase: Hexa, Hexb.

Molybdenum cofactor biosynthesis, GTP => molybdenum cofactor (module M00880, complete in this genome)
(1) GTP <=> (8S)-3',8-Cyclo-7,8-dihydroguanosine 5'-triphosphate. GTP + S-Adenosyl-L-methionine + Reduced acceptor <=> (8S)-3',8-Cyclo-7,8-dihydroguanosine 5'-triphosphate + 5'-Deoxyadenosine + L-Methionine + Acceptor (R09394, EC 4.1.99.22). Catalysed by GTP 3',8-cyclase / cyclic pyranopterin monophosphate synthase: Mocs1 (124988167).
(2) (8S)-3',8-Cyclo-7,8-dihydroguanosine 5'-triphosphate <=> Precursor Z. (8S)-3',8-Cyclo-7,8-dihydroguanosine 5'-triphosphate + H2O <=> Precursor Z + Diphosphate (R11372, EC 4.6.1.17). Catalysed by GTP 3',8-cyclase / cyclic pyranopterin monophosphate synthase: Mocs1.
(3) Precursor Z <=> Molybdopterin. Precursor Z + 2 Thiocarboxy-[sulfur-carrier protein] <=> Molybdopterin + 2 Sulfur-carrier protein (R09395, EC 2.8.1.12). Catalysed by molybdopterin synthase catalytic subunit: Mocs2 (124986593).
(4) Molybdopterin <=> Adenylated molybdopterin. ATP + Molybdopterin <=> Diphosphate + Adenylated molybdopterin (R09726, EC 2.7.7.75). Catalysed by gephyrin: Gphn (124976696).
(5) Adenylated molybdopterin <=> Molybdoenzyme molybdenum cofactor. Adenylated molybdopterin + Molybdate <=> Molybdoenzyme molybdenum cofactor + AMP + H2O (R09735, EC 2.10.1.1). Catalysed by gephyrin: Gphn.

Guanine ribonucleotide degradation, GMP => Urate (module M00959, complete in this genome)
(1) GMP <=> Guanosine. GMP + H2O <=> Guanosine + Orthophosphate (R01227, EC 3.1.3.5). Catalysed by 5'-nucleotidase: Nt5c1a, Nt5c1b, Nt5c, Nt5m, Nt5c2; 5'-nucleotidase: Nt5e.
(2) Guanosine <=> Guanine. Guanosine + Orthophosphate <=> Guanine + alpha-D-Ribose 1-phosphate (R02147, EC 2.4.2.1). Catalysed by purine-nucleoside phosphorylase: Pnp; purine-nucleoside/S-methyl-5'-thioadenosine phosphorylase / adenosine deaminase: Lacc1.
(3) Guanine <=> Xanthine. Guanine + H2O <=> Xanthine + Ammonia (R01676, EC 3.5.4.3). Catalysed by guanine deaminase: Gda (124963928).
(4) Xanthine <=> Urate. Reaction R02103 (Xdh), as in step 7 of module M00958. Alternatively: Reaction R02107 (Xdh), as in step 7 of module M00958.

Thyroid hormone biosynthesis, tyrosine => triiodothyronine/thyroxine (module M00043, complete in this genome)
(1) L-Tyrosine <=> 3-Iodo-L-tyrosine. Hydroiodic acid + 3-Iodo-L-tyrosine <=> Iodine + L-Tyrosine (R03539, EC 1.11.1.8). Catalysed by thyroid peroxidase: Tpo (124962925).
(2) 3-Iodo-L-tyrosine <=> 3,5-Diiodo-L-tyrosine. Hydroiodic acid + 3,5-Diiodo-L-tyrosine <=> 3-Iodo-L-tyrosine + Iodine (R03973, EC 1.11.1.8). Catalysed by thyroid peroxidase: Tpo.
(3) 3,5-Diiodo-L-tyrosine <=> Triiodothyronine. 3-Iodo-L-tyrosine + 3,5-Diiodo-L-tyrosine + Hydrogen peroxide <=> Triiodothyronine + Dehydroalanine + 2 H2O (R03953, EC 1.11.1.8). Catalysed by thyroid peroxidase: Tpo.
(4) From the product of step 2: 3,5-Diiodo-L-tyrosine <=> Thyroxine. 2 3,5-Diiodo-L-tyrosine + Hydrogen peroxide <=> Thyroxine + Dehydroalanine + 2 H2O (R03208, EC 1.11.1.8). Catalysed by thyroid peroxidase: Tpo.

Methionine degradation (module M00035, complete in this genome)
(1) L-Methionine <=> S-Adenosyl-L-methionine. Reaction R00177 (Mat2a, 124975584, Mat1a, Mat2b), as in step 1 of module M00034.
(2) S-Adenosyl-L-methionine <=> S-Adenosyl-L-homocysteine. S-Adenosyl-L-methionine + DNA cytosine <=> S-Adenosyl-L-homocysteine + 5-Methylcytosine in DNA (R04858, EC 2.1.1.37). Catalysed by DNA (cytosine-5)-methyltransferase 1: Dnmt1 (124968943); DNA (cytosine-5)-methyltransferase 3: Dnmt3a (124962812), 124973822, 124974418, Dnmt3b (124976791).
(3) S-Adenosyl-L-homocysteine <=> L-Homocysteine. S-Adenosyl-L-homocysteine + H2O <=> Adenosine + L-Homocysteine (R00192, EC 3.13.2.1). Catalysed by adenosylhomocysteinase: Ahcyl1 (124971909), Ahcy (124977999), Ahcyl2 (124990409).
(4) L-Serine + L-Homocysteine <=> L-Cystathionine. L-Serine + L-Homocysteine <=> L-Cystathionine + H2O (R01290, EC 4.2.1.22). Catalysed by cystathionine beta-synthase: Cbs (124992998).

Adenine ribonucleotide biosynthesis, IMP => ADP,ATP (module M00049, complete in this genome)
(1) IMP <=> N6-(1,2-Dicarboxyethyl)-AMP. GTP + IMP + L-Aspartate <=> GDP + Orthophosphate + N6-(1,2-Dicarboxyethyl)-AMP (R01135, EC 6.3.4.4). Catalysed by adenylosuccinate synthase: Adss2 (124961749), Adss1 (124976950).
(2) N6-(1,2-Dicarboxyethyl)-AMP <=> AMP. N6-(1,2-Dicarboxyethyl)-AMP <=> Fumarate + AMP (R01083, EC 4.3.2.2). Catalysed by adenylosuccinate lyase: Adsl.
(3) AMP => ADP. ATP + AMP <=> 2 ADP (R00127, EC 2.7.4.3). Catalysed by adenylate kinase: Ak2 (124964210), Ak8 (124964628), Ak1 (124965005), Ak5 (124967323), 124967893, 124975135, Ak7 (124978099), Ak4 (124987650); adenylate kinase: Ak6 (124986807); adenylate/nucleoside-diphosphate kinase: Ak9. Alternatively: Nucleoside triphosphate + AMP <=> NDP + ADP (R00333, EC 2.7.4.10). Catalysed by nucleoside-triphosphate--adenylate kinase: 124960223, Ak3 (124964228).
(4) ADP <=> ATP. ATP + NDP <=> ADP + Nucleoside triphosphate (R00331, EC 2.7.4.6). Catalysed by nucleoside-diphosphate kinase: Nme7, Nme4, Nme3, Nme2, 124980396, 124988861, 124992857, Nme6; adenylate/nucleoside-diphosphate kinase: Ak9.

Inositol phosphate metabolism, PI=> PIP2 => Ins(1,4,5)P3 => Ins(1,3,4,5)P4 (module M00130, complete in this genome)
(1) 1-Phosphatidyl-D-myo-inositol <=> 1-Phosphatidyl-1D-myo-inositol 4-phosphate. ATP + 1-Phosphatidyl-D-myo-inositol <=> ADP + 1-Phosphatidyl-1D-myo-inositol 4-phosphate (R03361, EC 2.7.1.67). Catalysed by phosphatidylinositol 4-kinase A: Pi4ka (124990323); phosphatidylinositol 4-kinase type 2: Pi4k2a (124984722), Pi4k2b (124994947); phosphatidylinositol 4-kinase B: Pi4kb (124980589).
(2) 1-Phosphatidyl-1D-myo-inositol 4-phosphate <=> 1-Phosphatidyl-D-myo-inositol 4,5-bisphosphate. ATP + 1-Phosphatidyl-1D-myo-inositol 4-phosphate <=> ADP + 1-Phosphatidyl-D-myo-inositol 4,5-bisphosphate (R03469, EC 2.7.1.68). Catalysed by 1-phosphatidylinositol-4-phosphate 5-kinase: Pip5k1b (124964293), Pip5k1c (124968452), Pip5k1a (124982128), 124985152; phosphatidylinositol-4-phosphate 5-kinase-like protein 1: Pip5kl1 (124964899).
(3) 1-Phosphatidyl-D-myo-inositol 4,5-bisphosphate <=> D-myo-Inositol 1,4,5-trisphosphate. 1-Phosphatidyl-D-myo-inositol 4,5-bisphosphate + H2O <=> D-myo-Inositol 1,4,5-trisphosphate + 1,2-Diacyl-sn-glycerol (R03435, EC 3.1.4.11). Catalysed by phosphatidylinositol phospholipase C, gamma-1: Plcg1 (124977089); phosphatidylinositol phospholipase C, delta: Plcd1 (124969395), Plcd4 (124979007), Plcd3 (124981303); phosphatidylinositol phospholipase C, beta: Plcb3 (124959812), Plcb4 (124972679), Plcb1 (124976705), Plcb2 (124977474); phosphatidylinositol phospholipase C, gamma-2: Plcg2 (124966613); phosphatidylinositol phospholipase C, epsilon: Plce1 (124984889); phosphatidylinositol phospholipase C, zeta: Plcz1 (124982822); phosphatidylinositol phospholipase C, eta: Plch2 (124987163), Plch1 (124993218).
(4) D-myo-Inositol 1,4,5-trisphosphate <=> 1D-myo-Inositol 1,3,4,5-tetrakisphosphate. ATP + D-myo-Inositol 1,4,5-trisphosphate <=> ADP + 1D-myo-Inositol 1,3,4,5-tetrakisphosphate (R03433, EC 2.7.1.127). Catalysed by 1D-myo-inositol-triphosphate 3-kinase: Itpkb (124961559), Itpkc (124966529), Itpka (124977305).

Inositol phosphate metabolism, Ins(1,3,4,5)P4 => Ins(1,3,4)P3 => myo-inositol (module M00131, complete in this genome)
(1) 1D-myo-Inositol 1,3,4,5-tetrakisphosphate <=> 1D-myo-Inositol 1,3,4-trisphosphate. 1D-myo-Inositol 1,3,4,5-tetrakisphosphate + H2O <=> 1D-myo-Inositol 1,3,4-trisphosphate + Orthophosphate (R03430, EC 3.1.3.56). Catalysed by inositol polyphosphate 5-phosphatase INPP5A: Inpp5a (124985368); inositol polyphosphate 5-phosphatase INPP5J/K: Inpp5k (124981325), Inpp5j (124991955).
(2) 1D-myo-Inositol 1,3,4-trisphosphate <=> D-myo-Inositol 3,4-bisphosphate. 1D-myo-Inositol 1,3,4-trisphosphate + H2O <=> D-myo-Inositol 3,4-bisphosphate + Orthophosphate (R03427, EC 3.1.3.57). Catalysed by inositol polyphosphate 1-phosphatase: Inpp1 (124981282).
(3) D-myo-Inositol 3,4-bisphosphate <=> 1D-myo-Inositol 3-phosphate. D-myo-Inositol 3,4-bisphosphate + H2O <=> 1D-myo-Inositol 3-phosphate + Orthophosphate (R04372, EC 3.1.3.66). Catalysed by inositol polyphosphate-4-phosphatase: Inpp4a (124963695), Inpp4b (124994423).
(4) 1D-myo-Inositol 3-phosphate <=> myo-Inositol. 1D-myo-Inositol 3-phosphate + H2O <=> myo-Inositol + Orthophosphate (R01187, EC 3.1.3.25). Catalysed by myo-inositol-1(or 4)-monophosphatase: Impa1 (124958718), Impa2 (124965717).

Glycosaminoglycan biosynthesis, linkage tetrasaccharide (module M00057, complete in this genome)
(1) [Protein]-L-serine <=> (Xyl)1 (Ser)1. UDP-D-xylose + [Protein]-L-serine <=> UDP + G00154 (R05925, EC 2.4.2.26). Catalysed by protein xylosyltransferase: Xylt1 (124970293), Xylt2 (124981006).
(2) (Xyl)1 (Ser)1 <=> (Gal)1 (Xyl)1 (Ser)1. UDP-D-galactose + G00154 <=> UDP + G00155 (R05926, EC 2.4.1.133). Catalysed by xylosylprotein 4-beta-galactosyltransferase: B4galt7 (124987572).
(3) (Gal)1 (Xyl)1 (Ser)1 <=> (Gal)2 (Xyl)1 (Ser)1. UDP-D-galactose + G00155 <=> UDP + G00156 (R05927, EC 2.4.1.134). Catalysed by galactosylxylosylprotein 3-beta-galactosyltransferase: B3galt6 (124963718).
(4) (Gal)2 (Xyl)1 (Ser)1 <=> (Gal)2 (GlcA)1 (Xyl)1 (Ser)1. UDP-D-glucuronate + G00156 <=> UDP + G00157 (R05928, EC 2.4.1.135). Catalysed by galactosylgalactosylxylosylprotein 3-beta-glucuronosyltransferase 3: B3gat3 (124960761).

Melatonin biosynthesis, animals, tryptophan => serotonin => melatonin (module M00037, complete in this genome)
(1) L-Tryptophan <=> 5-Hydroxy-L-tryptophan. Tetrahydrobiopterin + L-Tryptophan + Oxygen <=> 5-Hydroxy-L-tryptophan + Dihydrobiopterin + H2O (R01814, EC 1.14.16.4). Catalysed by tryptophan 5-monooxygenase: Tph1 (124960036), Tph2 (124983401).
(2) 5-Hydroxy-L-tryptophan <=> Serotonin. 5-Hydroxy-L-tryptophan <=> Serotonin + CO2 (R02701, EC 4.1.1.28). Catalysed by aromatic-L-amino-acid/L-tryptophan decarboxylase: Ddc.
(3) Serotonin <=> N-Acetylserotonin. Acetyl-CoA + Serotonin <=> CoA + N-Acetylserotonin (R02911, EC 2.3.1.87). Catalysed by arylalkylamine N-acetyltransferase: Aanat (124981032).
(4) N-Acetylserotonin <=> Melatonin. S-Adenosyl-L-methionine + N-Acetylserotonin <=> S-Adenosyl-L-homocysteine + Melatonin (R03130, EC 2.1.1.4). Catalysed by acetylserotonin O-methyltransferase: Asmt (124972173).

Histidine degradation, histidine => N-formiminoglutamate => glutamate (module M00045, complete in this genome)
(1) L-Histidine <=> Urocanate. L-Histidine <=> Urocanate + Ammonia (R01168, EC 4.3.1.3). Catalysed by histidine ammonia-lyase: Hal (124983161).
(2) Urocanate <=> 4-Imidazolone-5-propanoate. 4-Imidazolone-5-propanoate <=> Urocanate + H2O (R02914, EC 4.2.1.49). Catalysed by urocanate hydratase: Uroc1 (124971114).
(3) 4-Imidazolone-5-propanoate <=> N-Formimino-L-glutamate. 4-Imidazolone-5-propanoate + H2O <=> N-Formimino-L-glutamate (R02288, EC 3.5.2.7). Catalysed by imidazolonepropionase: Amdhd1 (124983973).
(4) N-Formimino-L-glutamate <=> N-Formyl-L-glutamate. Reaction R02286. No gene is listed for this step.
(5) N-Formyl-L-glutamate <=> L-Glutamate. Reaction R00525. No gene is listed for this step.
- Alternative to steps 4-5: N-Formimino-L-glutamate <=> L-Glutamate. 5-Formiminotetrahydrofolate + L-Glutamate <=> Tetrahydrofolate + N-Formimino-L-glutamate (R02287, EC 2.1.2.5). Catalysed by glutamate formiminotransferase / formiminotetrahydrofolate cyclodeaminase: Ftcd (124992841).

Glycine cleavage system (module M00621, complete in this genome)
(1) Glycine + Lipoylprotein <=> [Protein]-S8-aminomethyldihydrolipoyllysine + CO2 (R03425, EC 1.4.4.2). Catalysed by glycine cleavage system P protein (glycine dehydrogenase): Gldc (124964783).
(2) [Protein]-S8-aminomethyldihydrolipoyllysine + Tetrahydrofolate <=> Dihydrolipoylprotein + 5,10-Methylenetetrahydrofolate + Ammonia (R04125, EC 2.1.2.10). Catalysed by glycine cleavage system T protein (aminomethyltransferase): Amt (124993414).
(3) Dihydrolipoylprotein <=> Lipoylprotein. Dihydrolipoylprotein + NAD+ <=> Lipoylprotein + NADH + H+ (R03815, EC 1.8.1.4). Catalysed by dihydrolipoyl dehydrogenase: Dld.
(4) From the substrate of step 2: Glycine + Tetrahydrofolate <=> Ammonia + 5,10-Methylenetetrahydrofolate. Glycine + Tetrahydrofolate + NAD+ <=> 5,10-Methylenetetrahydrofolate + Ammonia + CO2 + NADH + H+ (R01221, EC 1.4.1.27). Catalysed by glycine cleavage system P protein (glycine dehydrogenase): Gldc; dihydrolipoyl dehydrogenase: Dld; glycine cleavage system T protein (aminomethyltransferase): Amt; glycine cleavage system H protein: Gcsh (124967621), 124994391.

Galactose degradation, Leloir pathway, galactose => alpha-D-glucose-1P (module M00632, complete in this genome)
(1) D-Galactose <=> alpha-D-Galactose (R10619, EC 5.1.3.3). Catalysed by aldose 1-epimerase: Galm (124963555).
(2) alpha-D-Galactose <=> alpha-D-Galactose 1-phosphate. ATP + alpha-D-Galactose <=> ADP + alpha-D-Galactose 1-phosphate (R01092, EC 2.7.1.6). Catalysed by galactokinase: Galk1 (124981335).
(3) alpha-D-Galactose 1-phosphate + UDP-glucose <=> UDP-alpha-D-galactose + D-Glucose 1-phosphate. UDP-glucose + alpha-D-Galactose 1-phosphate <=> D-Glucose 1-phosphate + UDP-alpha-D-galactose (R00955, EC 2.7.7.12). Catalysed by UDPglucose--hexose-1-phosphate uridylyltransferase: Galt (124964013).
(4) UDP-alpha-D-galactose <=> UDP-glucose. UDP-glucose <=> UDP-alpha-D-galactose (R00291, EC 5.1.3.2). Catalysed by UDP-glucose 4-epimerase: Gale (124985286).
